KBase model GCF_000565215.1: Cysteine and methionine metabolism
Organism: Spiroplasma sabaudiense Ar-1343
5 reactions and 2 genes.
The model file names no subsystems; reactions are grouped by the subsystem or pathway that their identifiers have in BiGG, VMH, KEGG or MetaCyc, so a group may be only a fragment of its pathway.

1. L-Cysteine hydrogen-sulfide-lyase (deaminating; pyruvate-forming), EC 4.1.99.1, 4.4.1.1, 4.4.1.28
   NH3 + Pyruvate + H+ + H2S -> H2O + L-Cysteine  (cytosol)
   KEGG R00782

2. S-adenosyl-L-methionine methylthioadenosine-lyase (1-aminocyclopropane-1-carboxylate-forming), EC 4.4.1.14
   H+ + 5-Methylthioadenosine + 1-Aminocyclopropane-1-carboxylate -> S-Adenosyl-L-methionine  (cytosol)
   KEGG R00179

3. 5-Methyltetrahydrofolate:L-homocysteine S-methyltransferase, EC 2.1.1.13
   Homocysteine + 5-Methyltetrahydrofolate -> L-Methionine + Tetrahydrofolate  (cytosol)
   KEGG R00946

4. ATP:L-methionine S-adenosyltransferase, EC 2.5.1.6
   H2O + ATP + L-Methionine -> Phosphate + PPi + S-Adenosyl-L-methionine + H+  (cytosol)
   Genes: SSABA_RS03355
   KEGG R00177

5. L-methionine:oxidized-thioredoxin S-oxidoreductase, EC 1.8.4.13, 1.8.4.14
   H2O + L-Methionine + trdox <-> L-Methionine S-oxide + trdrd  (cytosol)
   Genes: SSABA_RS02330
   KEGG R02025

Genes: SSABA_RS03355, SSABA_RS02330